One subsystem of Recon3_3 (opencobra/COBRA.papers), a genome-scale metabolic model of Homo sapiens: 19 reactions and 12 genes.
The model file names no subsystems; reactions are grouped by the subsystem or pathway that their identifiers have in BiGG, VMH, KEGG or MetaCyc, so a group may be only a fragment of its pathway.

- H2O + 2-Deoxy-D-Ribose 1-Phosphate -> Orthophosphate + 2-Deoxy-D-Ribose in the cytosol. 2-Deoxy-D-Ribose 1-Phosphate Phosphorylase (EC 3.1.3.10), no gene assigned. PMID 9693094.
- Pyruvate + D-3-Amino-Isobutanoate <-> 2-Methyl-3-Oxopropanoate + L-Alanine in the mitochondrion. D-3-Amino-Isobutanoate:Pyruvate Aminotransferase, Mitochondrial (EC 2.6.1.40), encoded by AGXT2. PMID 5773299.
- 2-Oxoglutarate + D-3-Amino-Isobutanoate <-> 2-Methyl-3-Oxopropanoate + L-Glutamate in the mitochondrion. (R)-3-Amino-2-Methylpropanoate:2-Oxoglutarate Aminotransferase (EC 2.6.1.22), encoded by ABAT. PMID 5773299.
- H2O + 5,6-Dihydrouracil -> H+ + N-Carbamoyl-Beta-Alaninate in the cytosol. Dihydropyrimidinase (5, 6-Dihydrouracil) (EC 3.5.2.2), encoded by DPYS or DPYSL3 or DPYSL2. PMID 8973361.
- H2O + 2 H+ + N-Carbamoyl-Beta-Alaninate -> Ammonium + CO2 + Beta-Alanine in the cytosol. B-Ureidopropionase (EC 3.5.1.6), encoded by UPB1. PMID 10542323, 12450676.
- NADP+ + 5,6-Dihydrouracil <-> H+ + NADPH + Uracil in the cytosol. Dihydrouracil Dehydrogenase (NADP) (EC 1.3.1.2), encoded by DPYD. PMID 1512248, 8221682. _01-26-05 IT based on Lu et al., JBC,1992,24,17102-17109
- H2O + Cytidine-5'-Triphosphate <-> H+ + Orthophosphate + Cytidine-5'-DIphosphate in the extracellular space. CTP Diphosphohydrolase (EC 3.6.1.5), encoded by ENTPD1 or ENTPD3 or ENTPD8. PMID 15652174, 16752921, 17095758.
- H2O + Cytidine-5'-DIphosphate <-> H+ + Orthophosphate + Cytidine 5'-Monophosphate in the extracellular space. CDP Diphosphohydrolase (EC 3.6.1.5), encoded by ENTPD1 or ENTPD3 or ENTPD8. PMID 15652174, 16752921, 17095758.
- H2O + Uridine-5'-TrIphosphate -> H+ + Uridine-5'-Monophosphate + Diphosphate in the extracellular space. Uridine Triphosphate Pyrophosphohydrolase (EC 3.6.1.19), encoded by ITPA. PMID 15652174, 16752921, 17095758.
- NAD+ + 5,6-Dihydrouracil -> H+ + NADH + Uracil in the cytosol. 5, 6-Dihydrouracil:NAD+ Oxidoreductase (EC 1.3.1.1), no gene assigned. PMID 1260500.
- H+ + NADH + Thymine -> NAD+ + 5,6-Dihydrothymine in the mitochondrion. 5, 6-Dihydrothymine:NAD+ Oxidoreductase (EC 1.3.1.1), no gene assigned. PMID 1260500, 8615641.
- ATP + Deoxycytidine -> H+ + ADP + Deoxycytidylic Acid in the cytosol. ATP:Deoxycitidine 5-Phosphotransferase (EC 2.7.1.74), encoded by DCK. PMID 12036920, 1657002, 213049, 8399394, 9342341, 9593124.
- H2O + Deoxyguanosine-5'-Triphosphate <-> H+ + Dgmp + Diphosphate in the extracellular space. 2-Deoxyguanosine 5-Triphosphate Pyrophosphohydrolase (EC 3.6.1.19), encoded by ITPA. PMID 15652174, 16752921, 17095758.
- H2O + Deoxythymidine-5'-Triphosphate <-> H+ + Orthophosphate + Deoxythymidine-5'-Diphosphate in the extracellular space. DTTP Nucleotidohydrolase (EC 3.6.1.39), encoded by ENTPD1 or ENTPD3 or ENTPD8. PMID 1320895, 6097526, 6297538.
- H2O + Deoxythymidine-5'-Diphosphate <-> H+ + Orthophosphate + Deoxythymidine-5'-Phosphate in the extracellular space. DTDP Diphosphohydrolase (EC 3.6.1.5), encoded by ENTPD1 or ENTPD3 or ENTPD8. PMID 15652174, 16752921, 17095758.
- H2O + 2 H+ + 3-Ureidoisobutyrate -> Ammonium + CO2 + D-3-Amino-Isobutanoate in the cytosol. Beta-Ureidopropionase (D-3-Amino-Isobutanoate Forming) (EC 3.5.1.6), encoded by UPB1. PMID 11508704, 5773299.
- H2O + 5,6-Dihydrothymine -> H+ + 3-Ureidoisobutyrate in the cytosol. Dihydropyrimidinase (Dihydrothymine) (EC 3.5.2.2), encoded by DPYS. Also acts on dihydrothymine and hydantoin. Found not specific evidence in PubMed, but Dihydropyrimidinase is supposed to be in cytosol and catalyze this reaction. Old information
- NADP+ + 5,6-Dihydrothymine <-> H+ + NADPH + Thymine in the cytosol. Dihydrothymin Dehydrogenase (NADP) (EC 1.3.1.2), encoded by DPYD. PMID 1512248, 8221682. _01-26-05 IT based on Lu et al., JBC,1992,24,17102-17109
- H+ + NADH + Thymine -> NAD+ + 5,6-Dihydrothymine in the cytosol. 5, 6-Dihydrothymine:NAD+ Oxidoreductase (EC 1.3.1.1), no gene assigned. PMID 1260500, 8615641.

Subsystem: Pyrimidine catabolism